One subsystem of output_pathwaytools_sf301 (PaulineGHG/aucomana), a genome-scale metabolic model of an organism or community that the file does not name: 3 reactions and 5 genes.

1. aspartate-semialdehyde dehydrogenase
   NADP+ + L-aspartate 4-semialdehyde + phosphate ⇌ L-aspartyl-4-phosphate + NADPH + H+  (cytosol)
   Genes: SF3456

2. aspartokinase III
   L-aspartate + ATP → L-aspartyl-4-phosphate + ADP  (cytosol)
   Genes: (SF4018) or (SF0002) or (SF4181)

3. dihydrodipicolinate synthase
   pyruvate + L-aspartate 4-semialdehyde → (2S,4S)-4-hydroxy-2,3,4,5-tetrahydrodipicolinate + H2O + H+  (cytosol)
   Genes: SF2521

Genes: SF3456, SF4018, SF0002, SF4181, SF2521

Subsystem: dipicolinate biosynthesis